Lactobacillus brevis BSO 464 (Tjmoutinho/Lactobacillus): Pantothenate and CoA biosynthesis
Organism: Levilactobacillus brevis BSO 464
10 reactions and 5 genes.
The model file names no subsystems; reactions are grouped by the subsystem or pathway that their identifiers have in BiGG, VMH, KEGG or MetaCyc, so a group may be only a fragment of its pathway.

- ATP + PAN ⇌ ADP + H+ + 4-phosphopantothenate in the cytosol. ATP:pantothenate 4'-phosphotransferase (EC 2.7.1.33), encoded by 1334191_._3_._peg_._1265 or 1334191_._3_._peg_._1265.
- CTP + L-Cysteine + 4-phosphopantothenate → PPi + CMP + 2 H+ + (R)-4'-Phosphopantothenoyl-L-cysteine in the cytosol. (R)-4'-Phosphopantothenate:L-cysteine ligase (EC 6.3.2.5), encoded by 1334191_._3_._peg_._563.
- ATP + N-Pantothenoylcysteine ⇌ ADP + H+ + (R)-4'-Phosphopantothenoyl-L-cysteine in the cytosol. ATP:pantothenate 4'-phosphotransferase (EC 2.7.1.33), encoded by 1334191_._3_._peg_._1265.
- H+ + (R)-4'-Phosphopantothenoyl-L-cysteine → CO2 + Phosphopantetheine in the cytosol. N-[(R)-4'-Phosphopantothenoyl]-L-cysteine carboxy-lyase (EC 4.1.1.36), encoded by 1334191_._3_._peg_._563 and 1334191_._3_._peg_._563.
- ATP + Phosphopantetheine ⇌ PPi + Dephospho-CoA in the cytosol. ATP:pantetheine-4'-phosphate adenylyltransferase (EC 2.7.7.3), encoded by 1334191_._3_._peg_._897.
- ATP + Dephospho-CoA → ADP + CoA + H+ in the cytosol. ATP:dephospho-CoA 3'-phosphotransferase (EC 2.7.1.24), encoded by 1334191_._3_._peg_._487.
- ATP + Pantetheine ⇌ ADP + H+ + Phosphopantetheine in the cytosol. ATP:pantothenate 4'-phosphotransferase (EC 2.7.1.33, 2.7.1.34), encoded by 1334191_._3_._peg_._1265.
- ATP + L-Cysteine + 4-phosphopantothenate → PPi + AMP + 2 H+ + (R)-4'-Phosphopantothenoyl-L-cysteine in the cytosol. (R)-4'-Phosphopantothenate:L-cysteine ligase (EC 6.3.2.5, 6.3.2.51), encoded by 1334191_._3_._peg_._563.
- NADP + Pantoate ⇌ NADPH + H+ + 2-Dehydropantoate in the cytosol. (R)-Pantoate:NADP+ 2-oxidoreductase (EC 1.1.1.169), encoded by 1334191_._3_._peg_._2200 or 1334191_._3_._peg_._2200.
- CoA + apo-ACP → Adenosine 3-5-bisphosphate + ACP in the cytosol. CoA:apo-[acyl-carrier-protein] pantetheinephosphotransferase (EC 2.7.8.-, 2.7.8.7), no gene assigned.